Pathway: Biosynthesis of amino acids - Staphylococcus aureus subsp. aureus ST228/18341 (MRSA)
KEGG pathway saux01230
Organism: Staphylococcus aureus subsp. aureus ST228/18341 (MRSA) (Prokaryotes > Bacteria > Bacilli > Staphylococcus)
The steps and any description are KEGG's general ones. This genome's genes are matched to them by orthology.
Class: Pathway map

[Methionine biosynthesis, aspartate => homoserine => methionine (module M00017, complete in this genome)]
(1) L-Aspartate => 4-Phospho-L-aspartate. ATP + L-Aspartate <=> ADP + 4-Phospho-L-aspartate (R00480, EC 2.7.2.4). Catalysed by aspartate kinase: SAI6T6_1009510, lysC (SAI6T6_1010040).
(2) 4-Phospho-L-aspartate => L-Aspartate 4-semialdehyde. L-Aspartate 4-semialdehyde + Orthophosphate + NADP+ <=> 4-Phospho-L-aspartate + NADPH + H+ (R02291, EC 1.2.1.11). Catalysed by aspartate-semialdehyde dehydrogenase: asd (SAI6T6_1010050).
(3) L-Aspartate 4-semialdehyde => L-Homoserine. L-Homoserine + NAD+ <=> L-Aspartate 4-semialdehyde + NADH + H+ (R01773, EC 1.1.1.3). Catalysed by homoserine dehydrogenase: dhoM (SAI6T6_1009520). Alternatively: L-Homoserine + NADP+ <=> L-Aspartate 4-semialdehyde + NADPH + H+ (R01775, EC 1.1.1.3). Catalysed by homoserine dehydrogenase: dhoM.
(4) L-Homoserine => O-Succinyl-L-homoserine. Succinyl-CoA + L-Homoserine <=> CoA + O-Succinyl-L-homoserine (R01777, EC 2.3.1.46). Catalysed by homoserine O-acetyltransferase/O-succinyltransferase: SAI6T6_1000100.
(5) O-Succinyl-L-homoserine => L-Cystathionine. O-Succinyl-L-homoserine + L-Cysteine <=> L-Cystathionine + Succinate (R03260, EC 2.5.1.48). Catalysed by cystathionine gamma-synthase: SAI6T6_1002770.
(6) From the product of step 3: L-Homoserine => O-Phospho-L-homoserine. ATP + L-Homoserine <=> ADP + O-Phospho-L-homoserine (R01771, EC 2.7.1.39). Catalysed by homoserine kinase: thrB (SAI6T6_1009540).
(7) O-Phospho-L-homoserine => L-Cystathionine. Reaction R13363. No gene is listed for this step.
(8) L-Cystathionine => L-Homocysteine. L-Cystathionine + H2O <=> L-Homocysteine + Ammonia + Pyruvate (R01286, EC 4.4.1.13). Catalysed by cysteine-S-conjugate beta-lyase: SAI6T6_1002760.
(9) L-Homocysteine => L-Methionine. 5-Methyltetrahydrofolate + L-Homocysteine <=> Tetrahydrofolate + L-Methionine (R00946, EC 2.1.1.13). Catalysed by methionine synthase / methylenetetrahydrofolate reductase (NADH): SAI6T6_1002750. Alternatively: 5-Methyltetrahydropteroyltri-L-glutamate + L-Homocysteine <=> Tetrahydropteroyltri-L-glutamate + L-Methionine (R04405, EC 2.1.1.14). Catalysed by 5-methyltetrahydropteroyltriglutamate--homocysteine methyltransferase: metE (SAI6T6_1002740).

[Shikimate pathway, phosphoenolpyruvate + erythrose-4P => chorismate (module M00022, complete in this genome)]
(1) Phosphoenolpyruvate + D-Erythrose 4-phosphate => 2-Dehydro-3-deoxy-D-arabino-heptonate 7-phosphate. Phosphoenolpyruvate + D-Erythrose 4-phosphate + H2O <=> 2-Dehydro-3-deoxy-D-arabino-heptonate 7-phosphate + Orthophosphate (R01826, EC 2.5.1.54). Catalysed by 3-deoxy-7-phosphoheptulonate synthase / chorismate mutase: SAI6T6_1012720.
(2) 2-Dehydro-3-deoxy-D-arabino-heptonate 7-phosphate => 3-Dehydroquinate. 2-Dehydro-3-deoxy-D-arabino-heptonate 7-phosphate <=> 3-Dehydroquinate + Orthophosphate (R03083, EC 4.2.3.4). Catalysed by 3-dehydroquinate synthase: aroB (SAI6T6_1010570).
(3) 3-Dehydroquinate => 3-Dehydroshikimate. 3-Dehydroquinate <=> 3-Dehydroshikimate + H2O (R03084, EC 4.2.1.10). Catalysed by 3-dehydroquinate dehydratase I: aroD (SAI6T6_1006250).
(4) 3-Dehydroshikimate => Shikimate. Shikimate + NADP+ <=> 3-Dehydroshikimate + NADPH + H+ (R02413, EC 1.1.1.25). Catalysed by shikimate dehydrogenase: aroE (SAI6T6_1011580).
(5) Shikimate => Shikimate 3-phosphate. ATP + Shikimate <=> ADP + Shikimate 3-phosphate (R02412, EC 2.7.1.71). Catalysed by shikimate kinase: aroK (SAI6T6_1011150).
(6) Shikimate 3-phosphate => 5-O-(1-Carboxyvinyl)-3-phosphoshikimate. Phosphoenolpyruvate + Shikimate 3-phosphate <=> Orthophosphate + 5-O-(1-Carboxyvinyl)-3-phosphoshikimate (R03460, EC 2.5.1.19). Catalysed by 3-phosphoshikimate 1-carboxyvinyltransferase: aroA (SAI6T6_1010560).
(7) 5-O-(1-Carboxyvinyl)-3-phosphoshikimate => Chorismate. 5-O-(1-Carboxyvinyl)-3-phosphoshikimate <=> Chorismate + Orthophosphate (R01714, EC 4.2.3.5). Catalysed by chorismate synthase: aroC (SAI6T6_1010580).

[Glycolysis, core module involving three-carbon compounds (module M00002, complete in this genome)]
(1) Glycerone phosphate <=> D-Glyceraldehyde 3-phosphate. D-Glyceraldehyde 3-phosphate <=> Glycerone phosphate (R01015, EC 5.3.1.1). Catalysed by triosephosphate isomerase (TIM): tpiA (SAI6T6_1006060).
(2) D-Glyceraldehyde 3-phosphate <=> 3-Phospho-D-glyceroyl phosphate. D-Glyceraldehyde 3-phosphate + Orthophosphate + NAD+ <=> 3-Phospho-D-glyceroyl phosphate + NADH + H+ (R01061, EC 1.2.1.12, 1.2.1.59). Catalysed by glyceraldehyde 3-phosphate dehydrogenase (phosphorylating): gapA1 (SAI6T6_1006040); glyceraldehyde-3-phosphate dehydrogenase (NAD(P)+) (phosphorylating): gapA2 (SAI6T6_1012250). Alternatively: D-Glyceraldehyde 3-phosphate + Orthophosphate + NADP+ <=> 3-Phospho-D-glyceroyl phosphate + NADPH + H+ (R01063, EC 1.2.1.59). Catalysed by glyceraldehyde-3-phosphate dehydrogenase (NAD(P)+) (phosphorylating): gapA2.
(3) 3-Phospho-D-glyceroyl phosphate <=> 3-Phospho-D-glycerate. ATP + 3-Phospho-D-glycerate <=> ADP + 3-Phospho-D-glyceroyl phosphate (R01512, EC 2.7.2.3). Catalysed by phosphoglycerate kinase: pgk (SAI6T6_1006050).
(4) 3-Phospho-D-glycerate <=> 2-Phospho-D-glycerate. 2-Phospho-D-glycerate <=> 3-Phospho-D-glycerate (R01518, EC 5.4.2.11, 5.4.2.12). Catalysed by 2,3-bisphosphoglycerate-dependent phosphoglycerate mutase: SAI6T6_1002850, gpmA (SAI6T6_1017850); 2,3-bisphosphoglycerate-independent phosphoglycerate mutase: gpmI (SAI6T6_1006070).
(5) 2-Phospho-D-glycerate <=> Phosphoenolpyruvate. 2-Phospho-D-glycerate <=> Phosphoenolpyruvate + H2O (R00658, EC 4.2.1.11). Catalysed by enolase 1/2/3: eno (SAI6T6_1006080).
(6) Phosphoenolpyruvate => Pyruvate. ATP + Pyruvate <=> ADP + Phosphoenolpyruvate (R00200, EC 2.7.1.40). Catalysed by pyruvate kinase: pyk (SAI6T6_1012350).

[Pentose phosphate pathway, non-oxidative phase, fructose-6P => ribose-5P (module M00007, complete in this genome)]
(1) D-Fructose 6-phosphate + D-Glyceraldehyde 3-phosphate <=> D-Erythrose 4-phosphate + D-Xylulose 5-phosphate (R01067, EC 2.2.1.1). Catalysed by transketolase: tkt (SAI6T6_1009610).
(2) D-Erythrose 4-phosphate + D-Fructose 6-phosphate <=> Sedoheptulose 7-phosphate + D-Glyceraldehyde 3-phosphate. Sedoheptulose 7-phosphate + D-Glyceraldehyde 3-phosphate <=> D-Erythrose 4-phosphate + D-Fructose 6-phosphate (R08575, EC 2.2.1.2). Catalysed by transaldolase: SAI6T6_1013050.
(3) Sedoheptulose 7-phosphate + D-Glyceraldehyde 3-phosphate <=> D-Ribose 5-phosphate + D-Xylulose 5-phosphate (R01641, EC 2.2.1.1). Catalysed by transketolase: tkt.
(4) D-Xylulose 5-phosphate <=> D-Ribulose 5-phosphate. D-Ribulose 5-phosphate <=> D-Xylulose 5-phosphate (R01529, EC 5.1.3.1). Catalysed by ribulose-phosphate 3-epimerase: cfxE (SAI6T6_1008690).
(5) D-Ribulose 5-phosphate <=> D-Ribose 5-phosphate. D-Ribose 5-phosphate <=> D-Ribulose 5-phosphate (R01056, EC 5.3.1.6). Catalysed by ribose 5-phosphate isomerase A: rpiA (SAI6T6_1017240).

[Formaldehyde assimilation, ribulose monophosphate pathway (module M00345, complete in this genome)]
(1) D-Ribulose 5-phosphate + Formaldehyde <=> D-arabino-Hex-3-ulose 6-phosphate (R05338, EC 4.1.2.43). Catalysed by 3-hexulose-6-phosphate synthase: SAI6T6_1004380.
(2) D-arabino-Hex-3-ulose 6-phosphate <=> D-Fructose 6-phosphate (R05339, EC 5.3.1.27). Catalysed by 6-phospho-3-hexuloisomerase: SAI6T6_1004390.
(3) D-Fructose 6-phosphate <=> D-Fructose 1,6-bisphosphate. ATP + D-Fructose 6-phosphate <=> ADP + D-Fructose 1,6-bisphosphate (R00756, EC 2.7.1.11). Catalysed by 6-phosphofructokinase 1: pfkA (SAI6T6_1012360).
(4) D-Fructose 1,6-bisphosphate <=> D-Glyceraldehyde 3-phosphate. D-Fructose 1,6-bisphosphate <=> Glycerone phosphate + D-Glyceraldehyde 3-phosphate (R01068, EC 4.1.2.13). Catalysed by fructose-bisphosphate aldolase, class I: fda (SAI6T6_1019410); fructose-bisphosphate aldolase, class II: fba (SAI6T6_1015610).

[Citrate cycle, first carbon oxidation, oxaloacetate => 2-oxoglutarate (module M00010, complete in this genome)]
(1) Oxaloacetate + Acetyl-CoA => Citrate. Citrate + CoA <=> Acetyl-CoA + H2O + Oxaloacetate (R00351, EC 2.3.3.5). Catalysed by 2-methylcitrate synthase: citZ (SAI6T6_1012330).
(2) Citrate => Isocitrate. Citrate <=> cis-Aconitate + H2O (R01325, EC 4.2.1.3). Catalysed by aconitate hydratase A / 2-methylisocitrate dehydratase: acnA (SAI6T6_1009670). Then: Isocitrate <=> cis-Aconitate + H2O (R01900, EC 4.2.1.3). Catalysed by aconitate hydratase A / 2-methylisocitrate dehydratase: acnA. Alternatively: Citrate <=> Isocitrate (R01324, EC 4.2.1.3). Catalysed by aconitate hydratase A / 2-methylisocitrate dehydratase: acnA.
(3) Isocitrate => 2-Oxoglutarate. Isocitrate + NADP+ <=> Oxalosuccinate + NADPH + H+ (R01899, EC 1.1.1.42). Catalysed by isocitrate dehydrogenase: icd (SAI6T6_1012320). Then: Oxalosuccinate <=> 2-Oxoglutarate + CO2 (R00268, EC 1.1.1.42). Catalysed by isocitrate dehydrogenase: icd. Alternatively: Isocitrate + NADP+ <=> 2-Oxoglutarate + CO2 + NADPH + H+ (R00267, EC 1.1.1.42). Catalysed by isocitrate dehydrogenase: icd.

[Arginine biosynthesis, ornithine => arginine (module M00844, complete in this genome)]
(1) Carbamoyl phosphate + L-Ornithine => L-Citrulline. Carbamoyl phosphate + L-Ornithine <=> Orthophosphate + L-Citrulline (R01398, EC 2.1.3.3). Catalysed by ornithine carbamoyltransferase: argF (SAI6T6_1008270), arcB (SAI6T6_1019660).
(2) L-Citrulline + L-Aspartate => N-(L-Arginino)succinate. ATP + L-Citrulline + L-Aspartate <=> AMP + Diphosphate + N-(L-Arginino)succinate (R01954, EC 6.3.4.5). Catalysed by argininosuccinate synthase: argG (SAI6T6_1006700).
(3) N-(L-Arginino)succinate => L-Arginine + Fumarate. N-(L-Arginino)succinate <=> Fumarate + L-Arginine (R01086, EC 4.3.2.1). Catalysed by argininosuccinate lyase: argH (SAI6T6_1006690).

[Cysteine biosynthesis, serine => cysteine (module M00021, complete in this genome)]
(1) L-Serine => O-Acetyl-L-serine. L-Serine + Acetyl-CoA <=> O-Acetyl-L-serine + CoA (R00586, EC 2.3.1.30). Catalysed by serine O-acetyltransferase: cysE (SAI6T6_1004040).
(2) O-Acetyl-L-serine + Hydrogen sulfide => L-Cysteine. O-Acetyl-L-serine + Hydrogen sulfide <=> L-Cysteine + Acetate (R00897, EC 2.5.1.47). Catalysed by cysteine synthase: cysK (SAI6T6_1003800).

[Valine/isoleucine biosynthesis, pyruvate => valine / 2-oxobutanoate => isoleucine (module M00019, partly present)]
(1) Pyruvate => (S)-2-Acetolactate. (S)-2-Acetolactate + CO2 <=> 2 Pyruvate (R00226, EC 2.2.1.6). Catalysed by acetolactate synthase I/II/III large subunit: ilvB (SAI6T6_1015060), alsS (SAI6T6_1016380).
(2) (S)-2-Acetolactate <=> 3-Hydroxy-3-methyl-2-oxobutanoic acid (R05071, EC 1.1.1.86). Catalysed by ketol-acid reductoisomerase: ilvC (SAI6T6_1015070).
(3) 3-Hydroxy-3-methyl-2-oxobutanoic acid => (R)-2,3-Dihydroxy-3-methylbutanoate. (R)-2,3-Dihydroxy-3-methylbutanoate + NADP+ <=> 3-Hydroxy-3-methyl-2-oxobutanoic acid + NADPH + H+ (R04440, EC 1.1.1.86). Catalysed by ketol-acid reductoisomerase: ilvC.
* Alternative to steps 2-3: (S)-2-Acetolactate => (R)-2,3-Dihydroxy-3-methylbutanoate. (R)-2,3-Dihydroxy-3-methylbutanoate + NADP+ <=> (S)-2-Acetolactate + NADPH + H+ (R04439, EC 1.1.1.86). Catalysed by ketol-acid reductoisomerase: ilvC.
(4) (R)-2,3-Dihydroxy-3-methylbutanoate => 3-Methyl-2-oxobutanoic acid. (R)-2,3-Dihydroxy-3-methylbutanoate <=> 3-Methyl-2-oxobutanoic acid + H2O (R04441, EC 4.2.1.9). Catalysed by dihydroxy-acid dehydratase: ilvD (SAI6T6_1015050).
(5) 3-Methyl-2-oxobutanoic acid <=> L-Valine. L-Valine + 2-Oxoglutarate <=> 3-Methyl-2-oxobutanoic acid + L-Glutamate (R01214, EC 2.6.1.42). Catalysed by branched-chain amino acid aminotransferase: ilvE (SAI6T6_1004230).
(6) New starting compound: 2-Oxobutanoate => (S)-2-Aceto-2-hydroxybutanoate. Pyruvate + 2-Oxobutanoate <=> (S)-2-Aceto-2-hydroxybutanoate + CO2 (R08648, EC 2.2.1.6). Catalysed by acetolactate synthase I/II/III large subunit: ilvB, alsS.
(7) (S)-2-Aceto-2-hydroxybutanoate <=> (R)-3-Hydroxy-3-methyl-2-oxopentanoate (R05069, EC 1.1.1.86). Catalysed by ketol-acid reductoisomerase: ilvC.
(8) (R)-3-Hydroxy-3-methyl-2-oxopentanoate => (R)-2,3-Dihydroxy-3-methylpentanoate. (R)-2,3-Dihydroxy-3-methylpentanoate + NADP+ <=> (R)-3-Hydroxy-3-methyl-2-oxopentanoate + NADPH + H+ (R05068, EC 1.1.1.86). Catalysed by ketol-acid reductoisomerase: ilvC.
(9) (R)-2,3-Dihydroxy-3-methylpentanoate => (S)-3-Methyl-2-oxopentanoic acid. (R)-2,3-Dihydroxy-3-methylpentanoate <=> (S)-3-Methyl-2-oxopentanoic acid + H2O (R05070, EC 4.2.1.9). Catalysed by dihydroxy-acid dehydratase: ilvD.
(10) (S)-3-Methyl-2-oxopentanoic acid <=> L-Isoleucine. L-Isoleucine + 2-Oxoglutarate <=> (S)-3-Methyl-2-oxopentanoic acid + L-Glutamate (R02199, EC 2.6.1.42). Catalysed by branched-chain amino acid aminotransferase: ilvE.

[Lysine biosynthesis, acetyl-DAP pathway, aspartate => lysine (module M00525, partly present)]
(1) L-Aspartate => 4-Phospho-L-aspartate. Reaction R00480 (SAI6T6_1009510, lysC), as in step 1 of module M00017.
(2) 4-Phospho-L-aspartate => L-Aspartate 4-semialdehyde. Reaction R02291 (asd), as in step 2 of module M00017.
(3) L-Aspartate 4-semialdehyde => (2S,4S)-4-Hydroxy-2,3,4,5-tetrahydrodipicolinate. L-Aspartate 4-semialdehyde + Pyruvate <=> (2S,4S)-4-Hydroxy-2,3,4,5-tetrahydrodipicolinate + H2O (R10147, EC 4.3.3.7). Catalysed by 4-hydroxy-tetrahydrodipicolinate synthase: dapA (SAI6T6_1010060).
(4) (2S,4S)-4-Hydroxy-2,3,4,5-tetrahydrodipicolinate => 2,3,4,5-Tetrahydrodipicolinate. 2,3,4,5-Tetrahydrodipicolinate + NAD+ + H2O <=> (2S,4S)-4-Hydroxy-2,3,4,5-tetrahydrodipicolinate + NADH + H+ (R04198, EC 1.17.1.8). Catalysed by 4-hydroxy-tetrahydrodipicolinate reductase: dapB (SAI6T6_1010070). Alternatively: 2,3,4,5-Tetrahydrodipicolinate + NADP+ + H2O <=> (2S,4S)-4-Hydroxy-2,3,4,5-tetrahydrodipicolinate + NADPH + H+ (R04199, EC 1.17.1.8). Catalysed by 4-hydroxy-tetrahydrodipicolinate reductase: dapB.
(5) 2,3,4,5-Tetrahydrodipicolinate => N-Acetyl-L-2-amino-6-oxopimelate. 2,3,4,5-Tetrahydrodipicolinate + Acetyl-CoA + H2O <=> N-Acetyl-L-2-amino-6-oxopimelate + CoA (R04364, EC 2.3.1.89). Catalysed by tetrahydrodipicolinate N-acetyltransferase: dapH (SAI6T6_1010080).
(6) N-Acetyl-L-2-amino-6-oxopimelate => N6-Acetyl-LL-2,6-diaminoheptanedioate. N6-Acetyl-LL-2,6-diaminoheptanedioate + 2-Oxoglutarate <=> N-Acetyl-L-2-amino-6-oxopimelate + L-Glutamate (R04467, EC 2.6.1.-). Catalysed by aminotransferase: SAI6T6_1007400.
(7) N6-Acetyl-LL-2,6-diaminoheptanedioate => LL-2,6-Diaminoheptanedioate. Reaction R02733. No gene is listed for this step.
(8) LL-2,6-Diaminoheptanedioate => meso-2,6-Diaminoheptanedioate. Reaction R02735. No gene is listed for this step.
(9) meso-2,6-Diaminoheptanedioate => L-Lysine. meso-2,6-Diaminoheptanedioate <=> L-Lysine + CO2 (R00451, EC 4.1.1.20). Catalysed by diaminopimelate decarboxylase: lysA (SAI6T6_1010110).

[Histidine biosynthesis, PRPP => histidine (module M00026, partly present)]
(1) 5-Phospho-alpha-D-ribose 1-diphosphate => 1-(5-Phospho-D-ribosyl)-ATP. 1-(5-Phospho-D-ribosyl)-ATP + Diphosphate <=> ATP + 5-Phospho-alpha-D-ribose 1-diphosphate (R01071, EC 2.4.2.17). Catalysed by ATP phosphoribosyltransferase: hisG (SAI6T6_1020060).
(2) 1-(5-Phospho-D-ribosyl)-ATP => Phosphoribosyl-AMP. 1-(5-Phospho-D-ribosyl)-ATP + H2O <=> Phosphoribosyl-AMP + Diphosphate (R04035, EC 3.6.1.31). Catalysed by phosphoribosyl-AMP cyclohydrolase / phosphoribosyl-ATP pyrophosphohydrolase: hisI (SAI6T6_1019990).
(3) Phosphoribosyl-AMP => 5-(5-Phospho-D-ribosylaminoformimino)-1-(5-phosphoribosyl)-imidazole-4-carboxamide. Phosphoribosyl-AMP + H2O <=> 5-(5-Phospho-D-ribosylaminoformimino)-1-(5-phosphoribosyl)-imidazole-4-carboxamide (R04037, EC 3.5.4.19). Catalysed by phosphoribosyl-AMP cyclohydrolase / phosphoribosyl-ATP pyrophosphohydrolase: hisI.
(4) 5-(5-Phospho-D-ribosylaminoformimino)-1-(5-phosphoribosyl)-imidazole-4-carboxamide <=> N-(5'-Phospho-D-1'-ribulosylformimino)-5-amino-1-(5''-phospho-D-ribosyl)-4-imidazolecarboxamide (R04640, EC 5.3.1.16). Catalysed by phosphoribosylformimino-5-aminoimidazole carboxamide ribotide isomerase: hisA (SAI6T6_1020010).
(5) N-(5'-Phospho-D-1'-ribulosylformimino)-5-amino-1-(5''-phospho-D-ribosyl)-4-imidazolecarboxamide => D-erythro-1-(Imidazol-4-yl)glycerol 3-phosphate. N-(5'-Phospho-D-1'-ribulosylformimino)-5-amino-1-(5''-phospho-D-ribosyl)-4-imidazolecarboxamide + L-Glutamine <=> D-erythro-1-(Imidazol-4-yl)glycerol 3-phosphate + 1-(5'-Phosphoribosyl)-5-amino-4-imidazolecarboxamide + L-Glutamate (R04558, EC 4.3.2.10). Catalysed by imidazole glycerol-phosphate synthase subunit HisF: hisF (SAI6T6_1020000); imidazole glycerol-phosphate synthase subunit HisH: hisH (SAI6T6_1020020).
(6) D-erythro-1-(Imidazol-4-yl)glycerol 3-phosphate => 3-(Imidazol-4-yl)-2-oxopropyl phosphate. D-erythro-1-(Imidazol-4-yl)glycerol 3-phosphate <=> 3-(Imidazol-4-yl)-2-oxopropyl phosphate + H2O (R03457, EC 4.2.1.19). Catalysed by imidazoleglycerol-phosphate dehydratase: hisB (SAI6T6_1020030).
(7) 3-(Imidazol-4-yl)-2-oxopropyl phosphate => L-Histidinol phosphate. L-Histidinol phosphate + 2-Oxoglutarate <=> 3-(Imidazol-4-yl)-2-oxopropyl phosphate + L-Glutamate (R03243, EC 2.6.1.9). Catalysed by histidinol-phosphate aminotransferase: hisC (SAI6T6_1005590), SAI6T6_1020040.
(8) L-Histidinol phosphate => L-Histidinol. Reaction R03013. No gene is listed for this step.
(9) L-Histidinol => L-Histidinal. L-Histidinol + NAD+ <=> L-Histidinal + NADH + H+ (R03012, EC 1.1.1.23). Catalysed by histidinol dehydrogenase: hisD (SAI6T6_1020050).
(10) L-Histidinal => L-Histidine. L-Histidinal + H2O + NAD+ <=> L-Histidine + NADH + H+ (R01163, EC 1.1.1.23). Catalysed by histidinol dehydrogenase: hisD.

[Tryptophan biosynthesis, chorismate => tryptophan (module M00023, partly present)]
(1) Chorismate => Anthranilate. Chorismate + Ammonia <=> Anthranilate + Pyruvate + H2O (R00985, EC 4.1.3.27). Catalysed by anthranilate synthase component I: trpE (SAI6T6_1009810); anthranilate synthase component II: trpG (SAI6T6_1009820). Alternatively: Chorismate + L-Glutamine <=> Anthranilate + Pyruvate + L-Glutamate (R00986, EC 4.1.3.27). Catalysed by anthranilate synthase component I: trpE; anthranilate synthase component II: trpG.
(2) Anthranilate => N-(5-Phospho-D-ribosyl)anthranilate. N-(5-Phospho-D-ribosyl)anthranilate + Diphosphate <=> Anthranilate + 5-Phospho-alpha-D-ribose 1-diphosphate (R01073, EC 2.4.2.18). Catalysed by anthranilate phosphoribosyltransferase: trpD (SAI6T6_1009830).
(3) N-(5-Phospho-D-ribosyl)anthranilate => 1-(2-Carboxyphenylamino)-1-deoxy-D-ribulose 5-phosphate. Reaction R03509. No gene is listed for this step.
(4) 1-(2-Carboxyphenylamino)-1-deoxy-D-ribulose 5-phosphate => Indoleglycerol phosphate. 1-(2-Carboxyphenylamino)-1-deoxy-D-ribulose 5-phosphate <=> Indoleglycerol phosphate + CO2 + H2O (R03508, EC 4.1.1.48). Catalysed by indole-3-glycerol phosphate synthase: trpC (SAI6T6_1009840).
(5) Indoleglycerol phosphate => L-Tryptophan. L-Serine + Indoleglycerol phosphate <=> L-Tryptophan + D-Glyceraldehyde 3-phosphate + H2O (R02722, EC 4.2.1.20). Catalysed by tryptophan synthase alpha chain: trpA (SAI6T6_1009860); tryptophan synthase beta chain: trpB (SAI6T6_1009850).

[Cysteine biosynthesis, methionine => cysteine (module M00609, partly present)]
(1) L-Methionine => S-Adenosyl-L-methionine. Orthophosphate + Diphosphate + S-Adenosyl-L-methionine <=> ATP + L-Methionine + H2O (R00177, EC 2.5.1.6). Catalysed by S-adenosylmethionine synthetase: metK (SAI6T6_1013090).
(2) S-Adenosyl-L-methionine => S-Adenosyl-L-homocysteine. Reaction R10404. No gene is listed for this step.
(3) S-Adenosyl-L-homocysteine => S-Ribosyl-L-homocysteine. S-Adenosyl-L-homocysteine + H2O <=> S-Ribosyl-L-homocysteine + Adenine (R00194, EC 3.2.2.9). Catalysed by adenosylhomocysteine nucleosidase: mtnN (SAI6T6_1011610).
(4) S-Ribosyl-L-homocysteine => L-Homocysteine. S-Ribosyl-L-homocysteine <=> (S)-4,5-Dihydroxypentane-2,3-dione + L-Homocysteine (R01291, EC 4.4.1.21). Catalysed by S-ribosylhomocysteine lyase: luxS (SAI6T6_1015700).
(5) L-Homocysteine => L-Cystathionine. O-Acetyl-L-serine + L-Homocysteine <=> L-Cystathionine + Acetate (R10305, EC 2.5.1.134). Catalysed by cystathionine beta-synthase (O-acetyl-L-serine): SAI6T6_1003350.
(6) L-Cystathionine => L-Cysteine. L-Cystathionine + H2O <=> L-Cysteine + Ammonia + 2-Oxobutanoate (R01001, EC 4.4.1.1). Catalysed by cystathionine gamma-lyase / homocysteine desulfhydrase: metB (SAI6T6_1003360).

[Ornithine biosynthesis, glutamate => ornithine (module M00028, partly present)]
(1) L-Glutamate => N-Acetyl-L-glutamate. Acetyl-CoA + L-Glutamate <=> CoA + N-Acetyl-L-glutamate (R00259, EC 2.3.1.1). Catalysed by glutamate N-acetyltransferase / amino-acid N-acetyltransferase: argJ (SAI6T6_1001330).
(2) N-Acetyl-L-glutamate => N-Acetyl-L-glutamate 5-phosphate. ATP + N-Acetyl-L-glutamate <=> ADP + N-Acetyl-L-glutamate 5-phosphate (R02649, EC 2.7.2.8). Catalysed by acetylglutamate kinase: argB (SAI6T6_1001320).
(3) N-Acetyl-L-glutamate 5-phosphate => N-Acetyl-L-glutamate 5-semialdehyde. N-Acetyl-L-glutamate 5-semialdehyde + Orthophosphate + NADP+ <=> N-Acetyl-L-glutamate 5-phosphate + NADPH + H+ (R03443, EC 1.2.1.38). Catalysed by N-acetyl-gamma-glutamyl-phosphate reductase: argC (SAI6T6_1001340).
(4) N-Acetyl-L-glutamate 5-semialdehyde => N-Acetylornithine. Reaction R02283. No gene is listed for this step.
(5) N-Acetylornithine => L-Ornithine. N-Acetylornithine + L-Glutamate <=> L-Ornithine + N-Acetyl-L-glutamate (R02282, EC 2.3.1.35). Catalysed by glutamate N-acetyltransferase / amino-acid N-acetyltransferase: argJ.

[Isoleucine biosynthesis, pyruvate => 2-oxobutanoate (module M00535, partly present)]
(1) Pyruvate => (R)-2-Methylmalate. Reaction R07399. No gene is listed for this step.
(2) (R)-2-Methylmalate => 2-Methylmaleate. (R)-2-Methylmalate <=> 2-Methylmaleate + H2O (R03896, EC 4.2.1.35). Catalysed by 3-isopropylmalate/(R)-2-methylmalate dehydratase large subunit: leuC (SAI6T6_1015100); 3-isopropylmalate/(R)-2-methylmalate dehydratase small subunit: leuD (SAI6T6_1015110).
(3) 2-Methylmaleate => D-erythro-3-Methylmalate. 2-Methylmaleate + H2O <=> D-erythro-3-Methylmalate (R03898, EC 4.2.1.35). Catalysed by 3-isopropylmalate/(R)-2-methylmalate dehydratase large subunit: leuC; 3-isopropylmalate/(R)-2-methylmalate dehydratase small subunit: leuD.
(4) D-erythro-3-Methylmalate => 2-Oxobutanoate. 2-Oxobutanoate + CO2 + NADH + H+ <=> D-erythro-3-Methylmalate + NAD+ (R00994, EC 1.1.1.85). Catalysed by 3-isopropylmalate dehydrogenase: leuB (SAI6T6_1015090).

[Further reactions]
* N-Succinyl-LL-2,6-diaminoheptanedioate => LL-2,6-Diaminoheptanedioate. N-Succinyl-LL-2,6-diaminoheptanedioate + H2O <=> Succinate + LL-2,6-Diaminoheptanedioate (R02734, EC 3.5.1.18). Catalysed by succinyl-diaminopimelate desuccinylase: SAI6T6_1012840.
* L-Threonine => 2-Oxobutanoate. L-Threonine <=> 2-Oxobutanoate + Ammonia (R00996, EC 4.3.1.19). Catalysed by threonine dehydratase: tdcB (SAI6T6_1010360), ilvA (SAI6T6_1015120).
* L-Arginine => L-Ornithine + Urea. L-Arginine + H2O <=> L-Ornithine + Urea (R00551, EC 3.5.3.1). Catalysed by arginase: arg (SAI6T6_1015950).
* O-Phospho-L-homoserine => L-Threonine. O-Phospho-L-homoserine + H2O <=> L-Threonine + Orthophosphate (R01466, EC 4.2.3.1). Catalysed by threonine synthase: thrC (SAI6T6_1009530).
* (S)-1-Pyrroline-5-carboxylate => L-Proline. L-Proline + NADP+ <=> (S)-1-Pyrroline-5-carboxylate + NADPH + H+ (R01251, EC 1.5.1.2). Catalysed by pyrroline-5-carboxylate reductase: proC (SAI6T6_1010890).
* 3-Phospho-D-glycerate <=> 3-Phosphonooxypyruvate. 3-Phospho-D-glycerate + NAD+ <=> 3-Phosphonooxypyruvate + NADH + H+ (R01513, EC 1.1.1.95). Catalysed by D-3-phosphoglycerate dehydrogenase / 2-oxoglutarate reductase: serA (SAI6T6_1012590).
* Chorismate <=> Prephenate (R01715, EC 5.4.99.5). Catalysed by 3-deoxy-7-phosphoheptulonate synthase / chorismate mutase: SAI6T6_1012720.
* Prephenate => Phenylpyruvate. Prephenate <=> Phenylpyruvate + H2O + CO2 (R01373, EC 4.2.1.51). Catalysed by prephenate dehydratase: SAI6T6_1014500.
* Phenylpyruvate => L-Phenylalanine. L-Phenylalanine + 2-Oxoglutarate <=> Phenylpyruvate + L-Glutamate (R00694, EC 2.6.1.9). Catalysed by histidinol-phosphate aminotransferase: hisC, SAI6T6_1020040.
* Prephenate => 3-(4-Hydroxyphenyl)pyruvate. Prephenate + NAD+ <=> 3-(4-Hydroxyphenyl)pyruvate + CO2 + NADH + H+ (R01728, EC 1.3.1.12). Catalysed by prephenate dehydrogenase: tyrA (SAI6T6_1009790).
* 3-(4-Hydroxyphenyl)pyruvate => L-Tyrosine. L-Tyrosine + 2-Oxoglutarate <=> 3-(4-Hydroxyphenyl)pyruvate + L-Glutamate (R00734, EC 2.6.1.9). Catalysed by histidinol-phosphate aminotransferase: hisC, SAI6T6_1020040.
* L-Arogenate => L-Phenylalanine. L-Arogenate <=> L-Phenylalanine + H2O + CO2 (R00691, EC 4.2.1.51). Catalysed by prephenate dehydratase: SAI6T6_1014500.
* D-Ribose 5-phosphate => 5-Phospho-alpha-D-ribose 1-diphosphate. ATP + D-Ribose 5-phosphate <=> AMP + 5-Phospho-alpha-D-ribose 1-diphosphate (R01049, EC 2.7.6.1). Catalysed by ribose-phosphate pyrophosphokinase: prs (SAI6T6_1003700).
* Pyruvate => Oxaloacetate. ATP + Pyruvate + HCO3- <=> ADP + Orthophosphate + Oxaloacetate (R00344, EC 6.4.1.1). Catalysed by pyruvate carboxylase: pycA (SAI6T6_1007900).
* 3-Methyl-2-oxobutanoic acid => alpha-Isopropylmalate. alpha-Isopropylmalate + CoA <=> Acetyl-CoA + 3-Methyl-2-oxobutanoic acid + H2O (R01213, EC 2.3.3.13). Catalysed by 2-isopropylmalate synthase: SAI6T6_1006830, leuA (SAI6T6_1015080).
* alpha-Isopropylmalate => (2R,3S)-3-Isopropylmalate. (2R,3S)-3-Isopropylmalate <=> alpha-Isopropylmalate (R10170, EC 4.2.1.33). Catalysed by 3-isopropylmalate/(R)-2-methylmalate dehydratase large subunit: leuC; 3-isopropylmalate/(R)-2-methylmalate dehydratase small subunit: leuD.
* (2R,3S)-3-Isopropylmalate => 4-Methyl-2-oxopentanoate. (2R,3S)-3-Isopropylmalate + NAD+ <=> 4-Methyl-2-oxopentanoate + CO2 + NADH + H+ (R10052, EC 1.1.1.85). Catalysed by 3-isopropylmalate dehydrogenase: leuB.
* L-Glutamate => L-Glutamine. ATP + L-Glutamate + Ammonia <=> ADP + Orthophosphate + L-Glutamine (R00253, EC 6.3.1.2). Catalysed by glutamine synthetase: glnA (SAI6T6_1009410).
* L-Glutamine => L-Glutamate. 2 L-Glutamate + NADP+ <=> L-Glutamine + 2-Oxoglutarate + NADPH + H+ (R00114, EC 1.4.1.13). Catalysed by glutamate synthase (NADPH) large chain: gltB (SAI6T6_1003450); glutamate synthase (NADPH) small chain: gltD (SAI6T6_1003460).
* L-Threonine <=> Glycine. L-Threonine <=> Glycine + Acetaldehyde (R00751, EC 4.1.2.48). Catalysed by threonine aldolase: gLY1 (SAI6T6_1009420).
* Glycine <=> L-Serine. 5,10-Methylenetetrahydrofolate + Glycine + H2O <=> Tetrahydrofolate + L-Serine (R00945, EC 2.1.2.1). Catalysed by glycine hydroxymethyltransferase: glyA (SAI6T6_1015520).
* L-Serine => Pyruvate. L-Serine <=> Pyruvate + Ammonia (R00220, EC 4.3.1.17, 4.3.1.19). Catalysed by L-serine dehydratase: SAI6T6_1018790, SAI6T6_1018800; threonine dehydratase: tdcB, ilvA.
* (S)-1-Pyrroline-5-carboxylate => L-Proline. L-Proline + NAD+ <=> (S)-1-Pyrroline-5-carboxylate + NADH + H+ (R01248, EC 1.5.1.2). Catalysed by pyrroline-5-carboxylate reductase: proC.
* O-Phospho-L-serine => L-Cysteine. O-Phospho-L-serine + Hydrogen sulfide <=> L-Cysteine + Orthophosphate (R07274, EC 2.5.1.47). Catalysed by cysteine synthase: cysK.
* L-Histidinol => L-Histidine. L-Histidinol + 2 NAD+ + H2O <=> L-Histidine + 2 NADH + 2 H+ (R01158, EC 1.1.1.23). Catalysed by histidinol dehydrogenase: hisD.
* L-Leucine <=> 4-Methyl-2-oxopentanoate. L-Leucine + 2-Oxoglutarate <=> 4-Methyl-2-oxopentanoate + L-Glutamate (R01090, EC 2.6.1.42). Catalysed by branched-chain amino acid aminotransferase: ilvE.

[Modules complete in this genome]
* Cysteine biosynthesis, serine => cysteine (M00021)
* Shikimate pathway, phosphoenolpyruvate + erythrose-4P => chorismate (M00022)
* Formaldehyde assimilation, ribulose monophosphate pathway (M00345)
* Citrate cycle, first carbon oxidation, oxaloacetate => 2-oxoglutarate (M00010)
* Glycolysis, core module involving three-carbon compounds (M00002)
* PRPP biosynthesis, ribose-5P => PRPP (M00005)
* Pentose phosphate pathway, non-oxidative phase, fructose-6P => ribose-5P (M00007)
* Methionine biosynthesis, aspartate => homoserine => methionine (M00017)
* Threonine biosynthesis, aspartate => homoserine => threonine (M00018)
* Pentose phosphate pathway, archaea, fructose-6P => ribose-5P (M00580)
* Leucine biosynthesis, 2-oxoisovalerate => 2-oxoisocaproate (M00432)
* Arginine biosynthesis, ornithine => arginine (M00844)
